One subsystem of AspWSBS2006 (maureencarey/paradigm), a genome-scale metabolic model of an organism or community that the file does not name: 8 reactions and 8 genes.
The model file names no subsystems; reactions are grouped by the subsystem or pathway that their identifiers have in BiGG, VMH, KEGG or MetaCyc, so a group may be only a fragment of its pathway.

1. 1 phosphatidylinositol 3 kinase  yeast specific
   ATP + 0.01 Phosphatidyl 1D myo inositol yeast specific => ADP + H+ + 0.01 Phosphatidyl 1D myo 3 inositol yeast specific  (cytosol)
   Genes: A8A55_0928-t41_1-p1 or A8A55_1080-t41_1-p1

2. Phosphatidylinositol 3 phosphate 5 kinase  yeast specfic
   ATP + 0.01 Phosphatidyl 1D myo 3 inositol yeast specific => ADP + H+ + 0.01 1 Phosphatidyl D myo inositol 3 5 bisphosphate yeast specific  (cytosol)
   Genes: A8A55_1692-t41_1-p1

3. 1 phosphatidylinositol 3 5 bisphosphate 5 phosphatase  yeast specific
   H2O + 0.01 1 Phosphatidyl D myo inositol 3 5 bisphosphate yeast specific => Phosphate + 0.01 Phosphatidyl 1D myo 3 inositol yeast specific  (cytosol)
   Genes: A8A55_0461-t41_1-p1 or A8A55_1735-t41_1-p1

4. Diacylglycerol cholinephosphotransferase  yeast specific
   0.01 1 2 Diacylglycerol yeast specific + CDPcholine => CMP + H+ + 0.01 Phosphatidylcholine yeast specific  (cytosol)
   Genes: A8A55_1198-t41_1-p1

5. Ethanolaminephosphotransferase  yeast specific
   0.01 1 2 Diacylglycerol yeast specific + CDPethanolamine => CMP + H+ + 0.01 Phosphatidylethanolamine yeast specific  (cytosol)
   Genes: A8A55_1198-t41_1-p1

6. Phosphatidylinositol 4 kinase  yeast specific
   ATP + 0.01 Phosphatidyl 1D myo inositol yeast specific => ADP + H+ + 0.01 Phosphatidyl 1D myo 4 inositol yeast specific  (cytosol)
   Genes: A8A55_0928-t41_1-p1 or A8A55_2432-t41_1-p1

7. Phosphatidylinositol 4 phosphate 5 kinase  yeast specfic
   ATP + 0.01 Phosphatidyl 1D myo 4 inositol yeast specific => ADP + H+ + 0.01 1 Phosphatidyl D myo inositol 4 5 bisphosphate yeast specific  (cytosol)
   Genes: A8A55_1692-t41_1-p1 or A8A55_1827-t41_1-p1

8. 1 phosphatidylinositol 4 5 bisphosphate 5 phosphatase  yeast specific
   H2O + 0.01 1 Phosphatidyl D myo inositol 4 5 bisphosphate yeast specific => Phosphate + 0.01 Phosphatidyl 1D myo 4 inositol yeast specific  (cytosol)
   Genes: A8A55_0461-t41_1-p1

Genes: A8A55_0461-t41_1-p1, A8A55_1735-t41_1-p1, A8A55_0928-t41_1-p1, A8A55_1080-t41_1-p1, A8A55_1198-t41_1-p1, A8A55_1692-t41_1-p1, A8A55_1827-t41_1-p1, A8A55_2432-t41_1-p1

Subsystem: Phospholipid Biosynthesis